One subsystem of 423212.4 (emmamglass/PATHGENN), a genome-scale metabolic model of Legionella pneumophila 2300/99 Alcoy: 4 reactions and 6 genes.
The model file names no subsystems; reactions are grouped by the subsystem or pathway that their identifiers have in BiGG, VMH, KEGG or MetaCyc, so a group may be only a fragment of its pathway.
Gene identifiers with a prefix, such as aba:Acid345_2787, appear to be sequence matches in KEGG and can belong to other species.

- 2-Chloro-5-methyl-cis-dienelactone + H2O <=> 2-Chloro-5-methylmaleylacetate + H+ in the cytosol. Dienelactone Hydrolase (EC 3.1.1.45), encoded by aba:Acid345_2787 or nfn:NFRAN_0591 or xba:C7S18_18470 or eame:GXP68_19990 or lpc:LPC_1064.
- 3-Chloro-2-methylmaleylacetate + H+ => 3-Chloro-2-methyldienelactone + H2O in the cytosol. Dienelactone Hydrolase (EC 3.1.1.45), encoded by aba:Acid345_2787 or nfn:NFRAN_0591 or xba:C7S18_18470 or eame:GXP68_19990 or lpc:LPC_1064.
- 4-Methylmuconolactone => H+ + 3-Methyl-cis,cis-muconate in the cytosol. 4-Methylmuconolactone lyase (decyclizing) (EC 5.5.1.1, 5.5.1.7), encoded by bgm:CAL15_16890.
- 3-Methyl-cis,cis-muconate + H+ <=> 3-Methylmuconolactone in the cytosol. muconate cycloisomerase (EC 5.5.1.1), encoded by bgm:CAL15_16890.

Subsystem: Toluene degradation